AGORA2 Streptococcus mutans 2ST1: Folate metabolism
Organism: Streptococcus mutans 2ST1
26 reactions and 29 genes.

- chorismate + L-glutamine => 4-amino-4-deoxychorismate + L-glutamate in the cytosol. 4-amino-4-deoxychorismate synthase (EC 2.6.1.85), encoded by 857148.3.159_21.peg.
- 5-formyltetrahydrofolate(2-) + L-glutamate <=> H+ + N-Formyl-L-glutamate + 5,6,7,8-Tetrahydrofolate in the cytosol. 5-Formyltetrahydrofolate:L-glutamate N-formiminotransferase, encoded by SMU29_RS08420 or fmt.
- 7,8-Dihydrofolate + H+ + NADPH <=> NADP+ + 5,6,7,8-Tetrahydrofolate in the cytosol. Dihydrofolate Reductase (EC 1.5.1.3), encoded by 857148.3.1007_12.peg.
- ATP + L-glutamate + 5,6,7,8-Tetrahydrofolate => ADP + H+ + phosphate + Tetrahydrofolyl-[Glu](2) in the cytosol. TetrahydrofolateL-glutamate gamma-ligase (ADP-forming) (EC 6.3.2.17), encoded by 857148.3.1024_11_19.peg or 857148.3.533_11_19.peg.
- ATP + Formate + 5,6,7,8-Tetrahydrofolate => 10-Formyltetrahydrofolate + ADP + phosphate in the cytosol. Formate-Tetrahydrofolate Ligase (EC 6.3.2.17), encoded by SMU29_RS02670 or WP_002273951.1.
- 10-Formyltetrahydrofolate + ATP + 4 L-glutamate => 10-formyltetrahydrofolate-[Glu](5) + ADP + 3 H2O + H+ + phosphate in the cytosol. Folylpolyglutamate Synthetase (10Fthf) (EC 6.3.2.17), encoded by (SMU29_RS06885 or SMU29_RS04430) and (SMU29_RS04430 or SMU29_RS06885 or I6L88_RS04505).
- H2O + 5,10-Methenyltetrahydrofolate <=> 10-Formyltetrahydrofolate + H+ in the cytosol. Methenyltetrahydrofolate Cyclohydrolase (EC 3.5.4.9), encoded by (WP_002273951.1 or SMU29_RS02670) or (SMU29_RS01610 and SMU29_RS01610).
- 5-Formiminotetrahydrofolate + L-glutamate <=> N-Formimidoyl-L-glutamate + H+ + 5,6,7,8-Tetrahydrofolate in the cytosol. Glutamate formiminotransferase (EC 2.1.2.5) @ Glutamate formyltransferase, encoded by fmt or SMU29_RS08420.
- Glycine + NAD+ + 5,6,7,8-Tetrahydrofolate => CO2 + 5,10-Methylenetetrahydrofolate + NADH + Ammonium in the cytosol. Glycine Cleavage System (EC 2.1.2.10), encoded by WP_002273392.1 or SMU29_RS05990.
- 5-Methyltetrahydrofolate + NADP+ <=> 2 H+ + 5,10-Methylenetetrahydrofolate + NADPH in the cytosol. methylenetetrahydrofolate reductase NADPH2 (EC 1.5.1.20), encoded by SMU29_RS06720.
- 5,10-Methylenetetrahydrofolate + NADP+ <=> 5,10-Methenyltetrahydrofolate + NADPH in the cytosol. Methylenetetrahydrofolate Dehydrogenase (NADP) (EC 1.5.1.5), encoded by SMU29_RS01610 and SMU29_RS01610.
- 5-formyltetrahydrofolate(2-) + H+ <=> H2O + 5,10-Methenyltetrahydrofolate in the cytosol. aminomethyltransferase, encoded by SMU29_RS05990 or WP_002273392.1.
- N2-Formyl-N1-(5-phospho-D-ribosyl)glycinamide + 2 H+ + 5,6,7,8-Tetrahydrofolate <=> N1-(5-Phospho-D-ribosyl)glycinamide + H2O + 5,10-Methenyltetrahydrofolate in the cytosol. rxn03005, encoded by WP_002273392.1 or SMU29_RS05990.
- ATP + Dihydropteroate + L-glutamate => ADP + 7,8-Dihydrofolate + H+ + phosphate in the cytosol. dihydrofolate synthase (EC 6.3.2.12), encoded by 857148.3.1024_11_19.peg or 857148.3.533_11_19.peg.
- 7,8-Dihydrofolate + NADP+ <=> Folate + NADPH in the cytosol. dihydrofolate reductase (EC 1.5.1.3), encoded by SMU29_RS04515 or I6L88_RS04590.
- 7,8-dihydroneopterin 3-triphosphate(4-) + 3 H2O => Dihydroneopterin + 2 H+ + 3 phosphate in the cytosol. alkaline phosphatase (Dihydroneopterin) (EC 3.1.3.1), encoded by I6L88_RS05345.
- Dihydroneopterin => 2-Amino-4-hydroxy-6-hydroxymethyl-7,8-dihydropteridine + glycolaldehyde in the cytosol. dihydroneopterin aldolase (EC 4.1.2.25), encoded by 857148.3.1027_7.peg.
- 2-Amino-4-hydroxy-6-hydroxymethyl-7,8-dihydropteridine + 4-Aminobenzoate => Dihydropteroate + H2O in the cytosol. dihydropteroate synthase (EC 2.5.1.15), encoded by (folP or SMU29_RS04420) or WP_002273688.1.
- 2-Amino-4-hydroxy-6-hydroxymethyl-7,8-dihydropteridine + ATP => 2-Amino-4-hydroxy-6-hydroxymethyl-7,8-dihydropteridine diphosphate + AMP + H+ in the cytosol. 2-amino-4-hydroxy-6-hydroxymethyldihydropteridine diphosphokinase (EC 2.7.6.3), encoded by 857148.3.1028.peg.
- 2-Amino-4-hydroxy-6-hydroxymethyl-7,8-dihydropteridine diphosphate + 4-Aminobenzoate => Dihydropteroate + Diphosphate in the cytosol. dihydropteroate synthase (EC 2.5.1.15), encoded by 857148.3.1026.peg.
- meso-2,6-Diaminoheptanedioate + H2O + NADP+ <=> H+ + L-2-Amino-6-oxopimelate + NADPH + Ammonium in the cytosol. Meso-diaminopimelate D-dehydrogenase (EC 1.4.1.16), encoded by 857148.3.45.peg.
- 5-formyltetrahydrofolate(2-) + ATP => ADP + 5,10-Methenyltetrahydrofolate + phosphate in the cytosol. 5-Formethyltetrahydrofolate Cyclo-Ligase (EC 6.3.3.2), encoded by (SMU29_RS08005 or WP_019319603.1) or WP_002264101.1.
- GTP + H2O => Formamidopyrimidine nucleoside triphosphate in the cytosol. GTP 7, 8-8, 9-Dihydrolase (EC 3.5.4.16), encoded by SMU29_RS04425.
- Formamidopyrimidine nucleoside triphosphate + H2O => 2,5-Diaminopyrimidine nucleoside triphosphate + Formate + H+ in the cytosol. Formamidopyrimidine Nucleoside Triphosphate 7, 8-8, 9-Dihydrolase (EC 3.5.4.16), encoded by SMU29_RS04425.
- 2,5-Diaminopyrimidine nucleoside triphosphate => 2,5-Diamino-6-(5-triphosphoryl-3,4-trihydroxy-2-oxopentyl)- amino-4-oxopyrimidine in the cytosol. GTP 7, 8-8, 9-Dihydrolase (EC 3.5.4.16), encoded by SMU29_RS04425.
- 7,8-dihydroneopterin 3-triphosphate(4-) + H2O => 2,5-Diamino-6-(5-triphosphoryl-3,4-trihydroxy-2-oxopentyl)- amino-4-oxopyrimidine in the cytosol. 2-Amino-4-Hydroxy-6- (Erythro-1, 2, 3-Trihydroxypropyl) Dihydropteridine Triphosphate 7, 8-8, 9-Dihydrolase (EC 3.5.4.16), encoded by SMU29_RS04425.

Genes: SMU29_RS08420, fmt, 857148.3.159_21.peg, I6L88_RS05345, 857148.3.45.peg, SMU29_RS04515, I6L88_RS04590, 857148.3.1007_12.peg, 857148.3.1024_11_19.peg, 857148.3.533_11_19.peg, 857148.3.1027_7.peg, folP, SMU29_RS04420, WP_002273688.1, 857148.3.1026.peg, SMU29_RS05990, WP_002273392.1, SMU29_RS06885, SMU29_RS04430, I6L88_RS04505, SMU29_RS08005, WP_019319603.1, WP_002264101.1, SMU29_RS02670, WP_002273951.1, 857148.3.1028.peg, SMU29_RS06720, SMU29_RS01610, SMU29_RS04425